Lysine degradation in Pseudomonas aeruginosa PAO1
Subsystem of Pseudomonas aeruginosa PAO1 SEED model (binfalse/BiVeS-SBML), a genome-scale metabolic model of Pseudomonas aeruginosa PAO1. It holds 7 reactions and 8 genes.

1. L-Lysine carboxy-lyase (rxn00322), EC 4.1.1.18
   L-Lysine + H+ => CO2 + Cadaverine  (cytosol)
   Genes: (peg.1347 and peg.4519) or (peg.1819)

2. L-Pipecolate:oxygen 1,6-oxidoreductase (rxn01580), EC 1.5.3.7
   O2 + L-Pipecolate => H2O2 + delta1-Piperideine-6-L-carboxylate  (cytosol)
   Genes: peg.1029

3. L-Pipecolate:(acceptor) 1,6-oxidoreductase (rxn01581), EC 1.5.99.3
   FAD + L-Pipecolate <=> delta1-Piperideine-6-L-carboxylate + FADH2  (cytosol)
   Genes: peg.1028

4. L-Pipecolate:NAD+ 2-oxidoreductase (rxn01578), EC 1.5.1.1
   NAD + L-Pipecolate <=> NADH + H+ + delta1-Piperideine-2-carboxylate  (cytosol)
   Genes: peg.1253

5. L-Pipecolate:NADP+ 2-oxidoreductase (rxn01579), EC 1.5.1.1
   NADP + L-Pipecolate <=> NADPH + H+ + delta1-Piperideine-2-carboxylate  (cytosol)
   Genes: peg.1253

6. 5-Aminopentanoate:2-oxoglutarate aminotransferase (rxn01631), EC 2.6.1.48
   2-Oxoglutarate + 5-Aminopentanoate <=> L-Glutamate + 5-Oxopentanoate  (cytosol)
   Genes: peg.267

7. glutarate-semialdehyde:NAD+ oxidoreductase (rxn01729), EC 1.2.1.20
   H2O + NAD + 5-Oxopentanoate <=> NADH + 2 H+ + Glutarate  (cytosol)
   Genes: peg.266